A KEGG organism pathway
Organism: Pandoraea pnomenusa DSM 16536 (Prokaryotes > Bacteria > Betaproteobacteria > Pandoraea)
The steps and any description are KEGG's general ones. This genome's genes are matched to them by orthology.

[Reaction sequence 1]
1. L-Aspartate => 4-Phospho-L-aspartate. ATP + L-Aspartate <=> ADP + 4-Phospho-L-aspartate (R00480, EC 2.7.2.4). Catalysed by aspartate kinase: LV28_24090.
2. 4-Phospho-L-aspartate => L-Aspartate 4-semialdehyde. L-Aspartate 4-semialdehyde + Orthophosphate + NADP+ <=> 4-Phospho-L-aspartate + NADPH + H+ (R02291, EC 1.2.1.11). Catalysed by aspartate-semialdehyde dehydrogenase: LV28_23935.
3. L-Aspartate 4-semialdehyde <=> L-Homoserine. L-Homoserine + NAD+ <=> L-Aspartate 4-semialdehyde + NADH + H+ (R01773, EC 1.1.1.3). Catalysed by homoserine dehydrogenase: LV28_00745. Alternatively: L-Homoserine + NADP+ <=> L-Aspartate 4-semialdehyde + NADPH + H+ (R01775, EC 1.1.1.3). Catalysed by homoserine dehydrogenase: LV28_00745.
4. L-Homoserine => O-Phospho-L-homoserine. ATP + L-Homoserine <=> ADP + O-Phospho-L-homoserine (R01771, EC 2.7.1.39). Catalysed by homoserine kinase type II: LV28_05670.
5. O-Phospho-L-homoserine => L-Threonine. O-Phospho-L-homoserine + H2O <=> L-Threonine + Orthophosphate (R01466, EC 4.2.3.1). Catalysed by threonine synthase: LV28_00750, LV28_16845.

[Reaction sequence 2]
1. 3-Phospho-D-glycerate <=> 3-Phosphonooxypyruvate. 3-Phospho-D-glycerate + NAD+ <=> 3-Phosphonooxypyruvate + NADH + H+ (R01513, EC 1.1.1.95). Catalysed by D-3-phosphoglycerate dehydrogenase / 2-oxoglutarate reductase: LV28_15000.
2. 3-Phosphonooxypyruvate <=> O-Phospho-L-serine. O-Phospho-L-serine + 2-Oxoglutarate <=> 3-Phosphonooxypyruvate + L-Glutamate (R04173, EC 2.6.1.52). Catalysed by phosphoserine aminotransferase: LV28_20855.
3. O-Phospho-L-serine => L-Serine. O-Phospho-L-serine + H2O <=> L-Serine + Orthophosphate (R00582, EC 3.1.3.3). Catalysed by phosphoserine phosphatase: LV28_03835.

[Reaction sequence 3]
1. Glycine + Lipoylprotein <=> [Protein]-S8-aminomethyldihydrolipoyllysine + CO2 (R03425, EC 1.4.4.2). Catalysed by glycine cleavage system P protein (glycine dehydrogenase): LV28_13735.
2. [Protein]-S8-aminomethyldihydrolipoyllysine + Tetrahydrofolate <=> Dihydrolipoylprotein + 5,10-Methylenetetrahydrofolate + Ammonia (R04125, EC 2.1.2.10). Catalysed by glycine cleavage system T protein (aminomethyltransferase): LV28_13745.
3. Dihydrolipoylprotein => Lipoylprotein. Dihydrolipoylprotein + NAD+ <=> Lipoylprotein + NADH + H+ (R03815, EC 1.8.1.4). Catalysed by dihydrolipoyl dehydrogenase: LV28_04075, LV28_24425.
4. From the substrate of step 2: Glycine + Tetrahydrofolate => Ammonia + 5,10-Methylenetetrahydrofolate. Glycine + Tetrahydrofolate + NAD+ <=> 5,10-Methylenetetrahydrofolate + Ammonia + CO2 + NADH + H+ (R01221, EC 1.4.1.27). Catalysed by glycine cleavage system P protein (glycine dehydrogenase): LV28_13735; dihydrolipoyl dehydrogenase: LV28_04075, LV28_24425; glycine cleavage system T protein (aminomethyltransferase): LV28_13745; glycine cleavage system H protein: LV28_13740.

[Reaction sequence 4 (genes listed for only part of it)]
1. Ectoine => N(alpha)-Acetyl-L-2,4-diaminobutyrate. Reaction R09800. No gene is listed for this step.
2. N(alpha)-Acetyl-L-2,4-diaminobutyrate => L-2,4-Diaminobutanoate. N(alpha)-Acetyl-L-2,4-diaminobutyrate + H2O <=> L-2,4-Diaminobutanoate + Acetate (R09801, EC 3.5.1.125). Catalysed by N2-acetyl-L-2,4-diaminobutanoate deacetylase: LV28_05480.
3. L-2,4-Diaminobutanoate => L-Aspartate 4-semialdehyde. L-Glutamate + L-Aspartate 4-semialdehyde <=> 2-Oxoglutarate + L-2,4-Diaminobutanoate (R06977, EC 2.6.1.76). Catalysed by L-2,4-diaminobutyrate transaminase: LV28_05465.
4. L-Aspartate 4-semialdehyde => L-Aspartate. L-Aspartate 4-semialdehyde + NAD+ + H2O <=> L-Aspartate + NADH + H+ (R09805, EC 1.2.1.-). Catalysed by aspartate-semialdehyde dehydrogenase: LV28_05470.

[Further reactions]
- Glycine <=> L-Serine. 5,10-Methylenetetrahydrofolate + Glycine + H2O <=> Tetrahydrofolate + L-Serine (R00945, EC 2.1.2.1). Catalysed by glycine hydroxymethyltransferase: glyA (LV28_06820).
- L-Serine => Pyruvate. L-Serine <=> Pyruvate + Ammonia (R00220, EC 4.3.1.17, 4.3.1.19). Catalysed by L-serine dehydratase: LV28_13730; threonine dehydratase: LV28_03810, LV28_18235.
- Betaine aldehyde => Betaine. Betaine aldehyde + NAD+ + H2O <=> Betaine + NADH + 2 H+ (R02565, EC 1.2.1.8). Catalysed by betaine-aldehyde dehydrogenase: LV28_05895.
- Betaine aldehyde => Betaine. Betaine aldehyde + NADP+ + H2O <=> Betaine + NADPH + 2 H+ (R02566, EC 1.2.1.8). Catalysed by betaine-aldehyde dehydrogenase: LV28_05895.
- (2S,3S)-2-Acetamido-3-hydroxy-4-aminobutyrate => 4-Amino-L-allothreonine. (2S,3S)-2-Acetamido-3-hydroxy-4-aminobutyrate + H2O <=> 4-Amino-L-allothreonine + Acetate (R13639, EC 3.5.1.125). Catalysed by N2-acetyl-L-2,4-diaminobutanoate deacetylase: LV28_05480.
- L-Threonine <=> Glycine. L-Threonine <=> Glycine + Acetaldehyde (R00751, EC 4.1.2.48). Catalysed by threonine aldolase: LV28_05710, LV28_17400.
- Glycine => Glyoxylate. Glycine + H2O + Oxygen <=> Glyoxylate + Ammonia + Hydrogen peroxide (R00366, EC 1.4.3.3). Catalysed by D-amino-acid oxidase: LV28_16850.
- Glycine <=> L-2-Amino-3-oxobutanoic acid. Acetyl-CoA + Glycine <=> CoA + L-2-Amino-3-oxobutanoic acid (R00371, EC 2.3.1.29). Catalysed by glycine C-acetyltransferase: LV28_04920, LV28_10755.
- Glycine <=> Glyoxylate. Glycine + 2-Oxoglutarate <=> Glyoxylate + L-Glutamate (R00372, EC 2.6.1.44). Catalysed by alanine-glyoxylate transaminase / serine-glyoxylate transaminase / serine-pyruvate transaminase: LV28_07160.
- Glycine <=> L-Allothreonine. L-Allothreonine <=> Glycine + Acetaldehyde (R06171, EC 4.1.2.48). Catalysed by threonine aldolase: LV28_05710, LV28_17400.
- L-Threonine => 2-Oxobutanoate. L-Threonine <=> 2-Oxobutanoate + Ammonia (R00996, EC 4.3.1.19). Catalysed by threonine dehydratase: LV28_03810, LV28_18235.
- L-Serine <=> Hydroxypyruvate. L-Serine + Pyruvate <=> Hydroxypyruvate + L-Alanine (R00585, EC 2.6.1.51). Catalysed by alanine-glyoxylate transaminase / serine-glyoxylate transaminase / serine-pyruvate transaminase: LV28_07160.
- L-Serine <=> Glycine. L-Serine + Glyoxylate <=> Hydroxypyruvate + Glycine (R00588, EC 2.6.1.45). Catalysed by alanine-glyoxylate transaminase / serine-glyoxylate transaminase / serine-pyruvate transaminase: LV28_07160.
- D-Serine <=> Pyruvate. D-Serine <=> Pyruvate + Ammonia (R00221, EC 4.3.1.18). Catalysed by D-serine dehydratase: LV28_22535.
- L-Serine => Phosphatidylserine. CDP-diacylglycerol + L-Serine <=> CMP + Phosphatidylserine (R01800, EC 2.7.8.8). Catalysed by CDP-diacylglycerol---serine O-phosphatidyltransferase: LV28_04605.
- L-Serine => L-Tryptophan. L-Serine + Indoleglycerol phosphate <=> L-Tryptophan + D-Glyceraldehyde 3-phosphate + H2O (R02722, EC 4.2.1.20). Catalysed by tryptophan synthase alpha chain: LV28_23965; tryptophan synthase beta chain: LV28_23955.
- D-Glycerate <=> Hydroxypyruvate. D-Glycerate + NAD+ <=> Hydroxypyruvate + NADH + H+ (R01388, EC 1.1.1.81). Catalysed by glyoxylate/hydroxypyruvate/2-ketogluconate reductase: LV28_09965, LV28_18510.
- D-Glycerate <=> Hydroxypyruvate. D-Glycerate + NADP+ <=> Hydroxypyruvate + NADPH + H+ (R01392, EC 1.1.1.79, 1.1.1.81). Catalysed by glyoxylate/hydroxypyruvate/2-ketogluconate reductase: LV28_09965, LV28_18510.
- D-Glycerate => 2-Phospho-D-glycerate. D-Glycerate + ATP <=> 2-Phospho-D-glycerate + ADP (R08572, EC 2.7.1.165). Catalysed by glycerate 2-kinase: LV28_05245.
- 2-Phospho-D-glycerate <=> 3-Phospho-D-glycerate (R01518, EC 5.4.2.11). Catalysed by 2,3-bisphosphoglycerate-dependent phosphoglycerate mutase: gpmA (LV28_16775); 2,3-bisphosphoglycerate-dependent phosphoglycerate mutase: LV28_18480.

[Other genes on the map]
- LV28_05485: glyoxylate/hydroxypyruvate reductase
- LV28_16280: glyoxylate/hydroxypyruvate reductase

This pathway is Glycine, serine and threonine metabolism - Pandoraea pnomenusa DSM 16536.
KEGG pathway ppnm00260
Class: Metabolism > Amino acid metabolism

[Modules complete in this genome]
- Serine biosynthesis, glycerate-3P => serine (M00020)
- Threonine biosynthesis, aspartate => homoserine => threonine (M00018)
- Glycine cleavage system (M00621)
